EMBL GEMs Oligella urethralis DSM 7531: Tyrosine, Tryptophan, and Phenylalanine Metabolism
Organism: Oligella urethralis DSM 7531
20 reactions and 20 genes.
The model file names no subsystems; reactions are grouped by the subsystem or pathway that their identifiers have in BiGG, VMH, KEGG or MetaCyc, so a group may be only a fragment of its pathway.

1. 3-deoxy-D-arabino-heptulosonate 7-phosphate synthetase (DDPA), EC 2.5.1.54
   D-Erythrose 4-phosphate + H2O + Phosphoenolpyruvate → 2-Dehydro-3-deoxy-D-arabino-heptonate 7-phosphate + Phosphate  (cytosol)
   Genes: aroG [WP_018025688_1]

2. 3-dehydroquinate synthase (DHQS), EC 4.2.3.4
   2-Dehydro-3-deoxy-D-arabino-heptonate 7-phosphate → 3-Dehydroquinate + Phosphate  (cytosol)
   Genes: WP_018025452.1

3. 3-dehydroquinate dehydratase, irreversible (DHQTi), EC 4.2.1.10
   3-Dehydroquinate → 3-Dehydroshikimate + H2O  (cytosol)
   Genes: aroQ [WP_018025594_1]

4. Shikimate dehydrogenase (SHK3Dr), EC 1.1.1.282
   3-Dehydroshikimate + H+ + NADPH ⇌ NADP+ + Shikimate  (cytosol)
   Genes: aroE [WP_018025589_1]

5. Shikimate kinase (SHKK), EC 2.7.1.71
   ATP + Shikimate → ADP + H+ + Shikimate 5-phosphate  (cytosol)
   Genes: WP_018025451.1

6. 3-phosphoshikimate 1-carboxyvinyltransferase (PSCVT), EC 2.5.1.19
   Phosphoenolpyruvate + Shikimate 5-phosphate ⇌ 5-O-(1-Carboxyvinyl)-3-phosphoshikimate + Phosphate  (cytosol)
   Genes: aroA [WP_018026135_1] or DYH35_RS05125 [WP_018026136_1]

7. Chorismate synthase (CHORS), EC 4.2.3.5
   5-O-(1-Carboxyvinyl)-3-phosphoshikimate → Chorismate + Phosphate  (cytosol)
   Genes: aroC [WP_018026089_1]

8. Anthranilate synthase (ANS), EC 4.1.3.27
   Chorismate + L-Glutamine → Anthranilate + L-Glutamate + H+ + Pyruvate  (cytosol)
   Genes: DYH35_RS00840 [WP_018025490_1] or (DYH35_RS00840 [WP_018025490_1] and DYH35_RS00845 [WP_018025491_1])

9. Anthranilate phosphoribosyltransferase (ANPRT), EC 2.4.2.18
   Anthranilate + 5-Phospho-alpha-D-ribose 1-diphosphate → Diphosphate + N-(5-Phospho-D-ribosyl)anthranilate  (cytosol)
   Genes: trpD [WP_018025489_1] or DYH35_RS00840 [WP_018025490_1]

10. Phosphoribosylanthranilate isomerase (irreversible) (PRAIi), EC 5.3.1.24
   N-(5-Phospho-D-ribosyl)anthranilate → 1-(2-Carboxyphenylamino)-1-deoxy-D-ribulose 5-phosphate  (cytosol)
   Genes: DYH35_RS04700 [WP_026156799_1]

11. Indole-3-glycerol-phosphate synthase (IGPS), EC 4.1.1.48
   1-(2-Carboxyphenylamino)-1-deoxy-D-ribulose 5-phosphate + H+ → C'-(3-Indolyl)-glycerol 3-phosphate + CO2 + H2O  (cytosol)
   Genes: trpC [WP_018025488_1]

12. Tryptophan synthase (indoleglycerol phosphate) (TRPS1), EC 4.2.1.20
   C'-(3-Indolyl)-glycerol 3-phosphate + L-Serine → Glyceraldehyde 3-phosphate + H2O + L-Tryptophan  (cytosol)
   Genes: trpB [WP_018026973_1] and trpA [WP_018026974_1]

13. Tryptophan synthase (indoleglycerol phosphate) (TRPS3), EC 4.2.1.20
   C'-(3-Indolyl)-glycerol 3-phosphate → Glyceraldehyde 3-phosphate + Indole  (cytosol)
   Genes: trpA [WP_018026974_1]

14. Tryptophan synthase (indole) (TRPS2), EC 4.2.1.20
   Indole + L-Serine → H2O + L-Tryptophan  (cytosol)
   Genes: trpB [WP_018026973_1]

15. Phenylalanine transaminase (PHETA1), EC 2.6.1.9
   2-Oxoglutarate + L-Phenylalanine ⇌ L-Glutamate + Phenylpyruvate  (cytosol)
   Genes: DYH35_RS07815 [WP_018025782_1] or hisC [WP_018026137_1] or DYH35_RS04995 [WP_018026161_1] or DYH35_RS10730 [WP_018027405_1]

16. Tyrosine transaminase (TYRTA), EC 2.6.1.1, 2.6.1.5, 2.6.1.57
   2-Oxoglutarate + L-Tyrosine ⇌ 3-(4-Hydroxyphenyl)pyruvate + L-Glutamate  (cytosol)
   Genes: hisC [WP_018026137_1] or DYH35_RS04995 [WP_018026161_1] or DYH35_RS10730 [WP_018027405_1]

17. Indolepyruvate ferredoxin oxidoreductase (phenylpyvurate) (IOR2b)
   CoA + Phenylpyruvate + Ferredoxin (oxidized form 4:2) ⇌ CO2 + H+ + Phenylacetyl-CoA + Ferredoxin (reduced form 4:2)  (cytosol)

18. Chorismate mutase (CHORM), EC 5.4.99.5
   Chorismate → Prephenate  (cytosol)
   Genes: pheA [WP_018026138_1]

19. Prephenate dehydrogenase (PPND), EC 1.3.1.12
   NAD+ + Prephenate → 3-(4-Hydroxyphenyl)pyruvate + CO2 + NADH  (cytosol)
   Genes: DYH35_RS05125 [WP_018026136_1]

20. Prephenate dehydratase (PPNDH), EC 4.2.1.91
   H+ + Prephenate → CO2 + H2O + Phenylpyruvate  (cytosol)
   Genes: pheA [WP_018026138_1]